Biosynthesis of amino acids in Lactiplantibacillus plantarum WCFS1
Subsystem of model_lp12 (SystemsBioinformatics/pub-data), a genome-scale metabolic model of Lactiplantibacillus plantarum WCFS1. It holds 81 reactions and 97 genes.

reaction | equation | compartment | EC | gene rule | PMID
R01213 (alpha-Isopropylmalate+CoA<=>Acetyl-CoA+3-Methyl-2-oxobutanoicacid+H2O) | alpha-Isopropylmalate + CoA <=> 3-Methyl-2-oxobutanoic acid + Acetyl-CoA + H2O | C 00001 | - | lp_3476 | -
R04364 (2,3,4,5-Tetrahydrodipicolinate+Acetyl-CoA+H2O<=>N-Acetyl-L-2-amino-6-oxopimelate+CoA) | 2,3,4,5-Tetrahydrodipicolinate + Acetyl-CoA + H2O <=> N-Acetyl-L-2-amino-6-oxopimelate + CoA | C 00001 | - | lp_2264 | -
R00586 (L-Serine+Acetyl-CoA<=>O-Acetyl-L-serine+CoA) | Acetyl-CoA + L-Serine <=> CoA + O-Acetyl-L-serine | C 00001 | - | lp_0254 | -
R00897 (O-Acetyl-L-serine+Hydrogensulfide<=>L-Cysteine+Acetate) | Hydrogen sulfide + O-Acetyl-L-serine <=> Acetate + L-Cysteine | C 00001 | - | lp_0256 | -
R03260 (O-Succinyl-L-homoserine+L-Cysteine<=>L-Cystathionine+Succinate) | O-Succinyl-L-homoserine + L-Cysteine <=> Succinate + L-Cystathionine | C 00001 | - | lp_2634 or lp_0255 | -
R02734 (N-Succinyl-LL-2,6-diaminoheptanedioate+H2O<=>Succinate+LL-2,6-Diaminoheptanedioate) | N-Succinyl-LL-2,6-diaminoheptanedioate + H2O <=> Succinate + LL-2,6-Diaminoheptanedioate | C 00001 | - | lp_1923 or lp_2855 | -
R02735 (LL-2,6-Diaminoheptanedioate<=>meso-2,6-Diaminoheptanedioate) | LL-2,6-Diaminoheptanedioate <=> meso-2,6-Diaminoheptanedioate | C 00001 | - | lp_2185 | -
R00451 (meso-2,6-Diaminoheptanedioate<=>L-Lysine+CO2) | meso-2,6-Diaminoheptanedioate <=> CO2 + L-Lysine | C 00001 | - | lp_1713 | -
R02733 (N6-Acetyl-LL-2,6-diaminoheptanedioate+H2O<=>Acetate+LL-2,6-Diaminoheptanedioate) | N6-Acetyl-LL-2,6-diaminoheptanedioate + H2O <=> Acetate + LL-2,6-Diaminoheptanedioate | C 00001 | - | lp_2263 | -
R09107 (N-Acetyl-L-citrulline+H2O<=>Acetate+L-Citrulline) | N-Acetyl-L-citrulline + H2O <=> Acetate + L-Citrulline | C 00001 | - | lp_0488 | -
R00669 (N-Acetylornithine+H2O<=>Acetate+L-Ornithine) | N-Acetylornithine + H2O <=> Acetate + L-Ornithine | C 00001 | - | lp_0488 | -
R01398 (Carbamoylphosphate+L-Ornithine<=>Orthophosphate+L-Citrulline) | Carbamoyl phosphate + L-Ornithine <=> L-Citrulline + Orthophosphate | C 00001 | - | lp_0532 or lp_0316 | -
R01954 (ATP+L-Citrulline+L-Aspartate<=>AMP+Diphosphate+N-(L-Arginino)succinate) | L-Citrulline + L-Aspartate + ATP <=> N-(L-Arginino)succinate + AMP + Diphosphate | C 00001 | - | lp_0775 | -
R01086 (N-(L-Arginino)succinate<=>Fumarate+L-Arginine) | N-(L-Arginino)succinate <=> Fumarate + L-Arginine | C 00001 | - | lp_0776 | -
R02282 (N-Acetylornithine+L-Glutamate<=>L-Ornithine+N-Acetyl-L-glutamate) | N-Acetylornithine + L-Glutamate <=> N-Acetyl-L-glutamate + L-Ornithine | C 00001 | - | lp_0529 | -
R02649 (ATP+N-Acetyl-L-glutamate<=>ADP+N-Acetyl-L-glutamate5-phosphate) | N-Acetyl-L-glutamate + ATP <=> ADP + N-Acetyl-L-glutamate 5-phosphate | C 00001 | - | lp_0530 or lp_0488 | -
R03443 (N-Acetyl-L-glutamate5-semialdehyde+Orthophosphate+NADP+<=>N-Acetyl-L-glutamate5-phosphate+NADPH+H+) | N-Acetyl-L-glutamate 5-semialdehyde + NADP+ + Orthophosphate <=> N-Acetyl-L-glutamate 5-phosphate + NADPH + H+ | C 00001 | - | lp_0528 or lp_0487 | -
R00259 (Acetyl-CoA+L-Glutamate<=>CoA+N-Acetyl-L-glutamate) | Acetyl-CoA + L-Glutamate <=> N-Acetyl-L-glutamate + CoA | C 00001 | - | lp_0529 | -
R01286 (L-Cystathionine+H2O<=>L-Homocysteine+Ammonia+Pyruvate) | L-Cystathionine + H2O <=> L-Homocysteine + Pyruvate + Ammonia | C 00001 | - | lp_2888 or lp_3517 or lp_2751 | -
R10147 (L-Aspartate4-semialdehyde+Pyruvate<=>(2S,4S)-4-Hydroxy-2,3,4,5-tetrahydrodipicolinate+H2O) | L-Aspartate 4-semialdehyde + Pyruvate <=> (2S,4S)-4-Hydroxy-2,3,4,5-tetrahydrodipicolinate + H2O | C 00001 | - | lp_2685 or lp_2123 | -
R00986 (Chorismate+L-Glutamine<=>Anthranilate+Pyruvate+L-Glutamate) | Chorismate + L-Glutamine <=> Anthranilate + Pyruvate + L-Glutamate | C 00001 | - | lp_1652 or lp_1653 | -
R00985 (Chorismate+Ammonia<=>Anthranilate+Pyruvate+H2O) | Chorismate + Ammonia <=> Anthranilate + Pyruvate + H2O | C 00001 | - | lp_1653 or lp_1652 | -
R00344 (ATP+Pyruvate+HCO3-<=>ADP+Orthophosphate+Oxaloacetate) | HCO3- + Pyruvate + ATP <=> Oxaloacetate + ADP + Orthophosphate | C 00001 | - | lp_2136 | -
R08648 (Pyruvate+2-Oxobutanoate<=>(S)-2-Aceto-2-hydroxybutanoate+CO2) | Pyruvate + 2-Oxobutanoate <=> (S)-2-Aceto-2-hydroxybutanoate + CO2 | C 00001 | - | lp_1005 | -
R00226 ((S)-2-Acetolactate+CO2<=>2Pyruvate) | CO2 + (S)-2-Acetolactate <=> 2 Pyruvate | C 00001 | - | lp_1005 | -
R00220 (L-Serine<=>Pyruvate+Ammonia) | L-Serine <=> Pyruvate + Ammonia | C 00001 | - | lp_0506 or lp_0505 | -
R01073 (N-(5-Phospho-D-ribosyl)anthranilate+Diphosphate<=>Anthranilate+5-Phospho-alpha-D-ribose1-diphosphate) | N-(5-Phospho-D-ribosyl)anthranilate + Diphosphate <=> Anthranilate + 5-Phospho-alpha-D-ribose 1-diphosphate | C 00001 | - | lp_1654 | -
R01071 (1-(5-Phospho-D-ribosyl)-ATP+Diphosphate<=>ATP+5-Phospho-alpha-D-ribose1-diphosphate) | 1-(5-Phospho-D-ribosyl)-ATP + Diphosphate <=> 5-Phospho-alpha-D-ribose 1-diphosphate + ATP | C 00001 | - | lp_2560 | -
R01049 (ATP+D-Ribose5-phosphate<=>AMP+5-Phospho-alpha-D-ribose1-diphosphate) | D-Ribose 5-phosphate + ATP <=> 5-Phospho-alpha-D-ribose 1-diphosphate + AMP | C 00001 | - | lp_0471 or lp_2166 | -
R01214 (L-Valine+2-Oxoglutarate<=>3-Methyl-2-oxobutanoicacid+L-Glutamate) | L-Valine + 2-Oxoglutarate <=> 3-Methyl-2-oxobutanoic acid + L-Glutamate | C 00001 | - | lp_2390 | -
R00253 (ATP+L-Glutamate+Ammonia<=>ADP+Orthophosphate+L-Glutamine) | Ammonia + L-Glutamate + ATP <=> L-Glutamine + ADP + Orthophosphate | C 00001 | - | lp_1581 | -
R00578 (ATP+L-Aspartate+L-Glutamine+H2O<=>AMP+Diphosphate+L-Asparagine+L-Glutamate) | L-Glutamine + L-Aspartate + H2O + ATP <=> L-Asparagine + L-Glutamate + AMP + Diphosphate | C 00001 | - | lp_0980 or lp_3085 | -
R00239 (ATP+L-Glutamate<=>ADP+L-Glutamyl5-phosphate) | L-Glutamate + ATP <=> L-Glutamyl 5-phosphate + ADP | C 00001 | - | lp_0016 | -
R03313 (L-Glutamate5-semialdehyde+Orthophosphate+NADP+<=>L-Glutamyl5-phosphate+NADPH+H+) | L-Glutamate 5-semialdehyde + NADP+ + Orthophosphate <=> L-Glutamyl 5-phosphate + NADPH + H+ | C 00001 | - | lp_0017 | -
R03243 (L-Histidinolphosphate+2-Oxoglutarate<=>3-(Imidazol-4-yl)-2-oxopropylphosphate+L-Glutamate) | 2-Oxoglutarate + L-Histidinol phosphate <=> L-Glutamate + 3-(Imidazol-4-yl)-2-oxopropyl phosphate | C 00001 | - | lp_2551 | -
R01090 (L-Leucine+2-Oxoglutarate<=>4-Methyl-2-oxopentanoate+L-Glutamate) | 2-Oxoglutarate + L-Leucine <=> 4-Methyl-2-oxopentanoate + L-Glutamate | C 00001 | - | lp_2390 | -
R02199 (L-Isoleucine+2-Oxoglutarate<=>(S)-3-Methyl-2-oxopentanoicacid+L-Glutamate) | L-Isoleucine + 2-Oxoglutarate <=> (S)-3-Methyl-2-oxopentanoic acid + L-Glutamate | C 00001 | - | lp_2390 | -
R02283 (N-Acetylornithine+2-Oxoglutarate<=>N-Acetyl-L-glutamate5-semialdehyde+L-Glutamate) | N-Acetylornithine + 2-Oxoglutarate <=> L-Glutamate + N-Acetyl-L-glutamate 5-semialdehyde | C 00001 | - | lp_0531 | -
R00734 (L-Tyrosine+2-Oxoglutarate<=>3-(4-Hydroxyphenyl)pyruvate+L-Glutamate) | L-Tyrosine + 2-Oxoglutarate <=> L-Glutamate + 3-(4-Hydroxyphenyl)pyruvate | C 00001 | - | lp_2551 or lp_1407 | -
R00694 (L-Phenylalanine+2-Oxoglutarate<=>Phenylpyruvate+L-Glutamate) | L-Phenylalanine + 2-Oxoglutarate <=> L-Glutamate + Phenylpyruvate | C 00001 | - | lp_1407 or lp_2551 | -
R04173 (O-Phospho-L-serine+2-Oxoglutarate<=>3-Phosphonooxypyruvate+L-Glutamate) | O-Phospho-L-serine + 2-Oxoglutarate <=> 3-Phosphonooxypyruvate + L-Glutamate | C 00001 | - | lp_0204 | -
R01513 (3-Phospho-D-glycerate+NAD+<=>3-Phosphonooxypyruvate+NADH+H+) | 3-Phospho-D-glycerate + NAD+ <=> 3-Phosphonooxypyruvate + H+ + NADH | C 00001 | - | lp_0203 | -
R01373 (Prephenate<=>Phenylpyruvate+H2O+CO2) | Prephenate <=> CO2 + Phenylpyruvate + H2O | C 00001 | - | lp_2312 or lp_2312 | -
R03457 (D-erythro-1-(Imidazol-4-yl)glycerol3-phosphate<=>3-(Imidazol-4-yl)-2-oxopropylphosphate+H2O) | D-erythro-1-(Imidazol-4-yl)glycerol 3-phosphate <=> H2O + 3-(Imidazol-4-yl)-2-oxopropyl phosphate | C 00001 | - | lp_2558 | -
R00483 (ATP+L-Aspartate+Ammonia<=>AMP+Diphosphate+L-Asparagine) | Ammonia + L-Aspartate + ATP <=> L-Asparagine + AMP + Diphosphate | C 00001 | - | lp_0957 or lp_3085 or lp_0980 | -
R01291 (S-Ribosyl-L-homocysteine<=>(S)-4,5-Dihydroxypentane-2,3-dione+L-Homocysteine) | S-Ribosyl-L-homocysteine <=> L-Homocysteine + (S)-4,5-Dihydroxypentane-2,3-dione | C 00001 | - | lp_0774 | -
R04405 (5-Methyltetrahydropteroyltri-L-glutamate+L-Homocysteine<=>Tetrahydropteroyltri-L-glutamate+L-Methionine) | 5-Methyltetrahydropteroyltri-L-glutamate + L-Homocysteine <=> Tetrahydropteroyltri-L-glutamate + L-Methionine | C 00001 | - | lp_1856 or lp_2718 | -
R00177 (Orthophosphate+Diphosphate+S-Adenosyl-L-methionine<=>ATP+L-Methionine+H2O) | S-Adenosyl-L-methionine + Diphosphate + Orthophosphate <=> L-Methionine + H2O + ATP | C 00001 | - | lp_1301 | -
R01771 (ATP+L-Homoserine<=>ADP+O-Phospho-L-homoserine) | L-Homoserine + ATP <=> ADP + O-Phospho-L-homoserine | C 00001 | - | lp_0572 | -
R03013 (L-Histidinolphosphate+H2O<=>L-Histidinol+Orthophosphate) | L-Histidinol phosphate + H2O <=> L-Histidinol + Orthophosphate | C 00001 | - | lp_2563 | -
R00658 (2-Phospho-D-glycerate<=>Phosphoenolpyruvate+H2O) | 2-Phospho-D-glycerate <=> Phosphoenolpyruvate + H2O | C 00001 | - | lp_0792 or lp_1920 | -
R03460 (Phosphoenolpyruvate+Shikimate3-phosphate<=>Orthophosphate+5-O-(1-Carboxyvinyl)-3-phosphoshikimate) | Shikimate 3-phosphate + Phosphoenolpyruvate <=> 5-O-(1-Carboxyvinyl)-3-phosphoshikimate + Orthophosphate | C 00001 | - | lp_2035 | -
R01714 (5-O-(1-Carboxyvinyl)-3-phosphoshikimate<=>Chorismate+Orthophosphate) | 5-O-(1-Carboxyvinyl)-3-phosphoshikimate <=> Chorismate + Orthophosphate | C 00001 | - | lp_2037 | -
R01715 (Chorismate<=>Prephenate) | Chorismate <=> Prephenate | C 00001 | - | lp_2038 | -
R01826 (Phosphoenolpyruvate+D-Erythrose4-phosphate+H2O<=>2-Dehydro-3-deoxy-D-arabino-heptonate7-phosphate+Orthophosphate) | Phosphoenolpyruvate + D-Erythrose 4-phosphate + H2O <=> 2-Dehydro-3-deoxy-D-arabino-heptonate 7-phosphate + Orthophosphate | C 00001 | - | lp_1085 | -
R03083 (2-Dehydro-3-deoxy-D-arabino-heptonate7-phosphate<=>3-Dehydroquinate+Orthophosphate) | 2-Dehydro-3-deoxy-D-arabino-heptonate 7-phosphate <=> 3-Dehydroquinate + Orthophosphate | C 00001 | - | lp_1086 | -
R03084 (3-Dehydroquinate<=>3-Dehydroshikimate+H2O) | 3-Dehydroquinate <=> 3-Dehydroshikimate + H2O | C 00001 | - | lp_2798 or lp_3493 | -
R02413 (Shikimate+NADP+<=>3-Dehydroshikimate+NADPH+H+) | Shikimate + NADP+ <=> 3-Dehydroshikimate + NADPH + H+ | C 00001 | - | lp_3498 or lp_3499 or lp_3494 or lp_1084 | -
R04035 (1-(5-Phospho-D-ribosyl)-ATP+H2O<=>Phosphoribosyl-AMP+Diphosphate) | 1-(5-Phospho-D-ribosyl)-ATP + H2O <=> Phosphoribosyl-AMP + Diphosphate | C 00001 | - | lp_2552 | -
R04037 (Phosphoribosyl-AMP+H2O<=>5-(5-Phospho-D-ribosylaminoformimino)-1-(5-phosphoribosyl)-imidazole-4-carboxamide) | Phosphoribosyl-AMP + H2O <=> 5-(5-Phospho-D-ribosylaminoformimino)-1-(5-phosphoribosyl)-imidazole-4-carboxamide | C 00001 | - | lp_2553 | -
R04640 (5-(5-Phospho-D-ribosylaminoformimino)-1-(5-phosphoribosyl)-imidazole-4-carboxamide<=>N-(5'-Phospho-D-1'-ribulosylformimino)-5-amino-1-(5''-phospho-D-ribosyl)-4-imidazolecarboxamide) | 5-(5-Phospho-D-ribosylaminoformimino)-1-(5-phosphoribosyl)-imidazole-4-carboxamide <=> N-(5''-Phospho-D-1''-ribulosylformimino)-5-amino-1-(5''''-phospho-D-ribosyl)-4-imidazolecarboxamide | C 00001 | - | lp_2556 | -
R01773 (L-Homoserine+NAD+<=>L-Aspartate4-semialdehyde+NADH+H+) | L-Homoserine + NAD+ <=> L-Aspartate 4-semialdehyde + H+ + NADH | C 00001 | - | lp_0571 or lp_2535 | -
R02291 (L-Aspartate4-semialdehyde+Orthophosphate+NADP+<=>4-Phospho-L-aspartate+NADPH+H+) | L-Aspartate 4-semialdehyde + NADP+ + Orthophosphate <=> 4-Phospho-L-aspartate + NADPH + H+ | C 00001 | - | lp_2570 or lp_1346 | -
R00480 (ATP+L-Aspartate<=>ADP+4-Phospho-L-aspartate) | L-Aspartate + ATP <=> ADP + 4-Phospho-L-aspartate | C 00001 | - | lp_0979 or lp_2308 | -
R01775 (L-Homoserine+NADP+<=>L-Aspartate4-semialdehyde+NADPH+H+) | L-Homoserine + NADP+ <=> L-Aspartate 4-semialdehyde + NADPH + H+ | C 00001 | - | lp_0571 or lp_2535 | -
R02412 (ATP+Shikimate<=>ADP+Shikimate3-phosphate) | Shikimate + ATP <=> Shikimate 3-phosphate + ADP | C 00001 | - | lp_2033 | -
R01518 (2-Phospho-D-glycerate<=>3-Phospho-D-glycerate) | 2-Phospho-D-glycerate <=> 3-Phospho-D-glycerate | C 00001 | - | lp_0597 or lp_0205 | -
R01512 (ATP+3-Phospho-D-glycerate<=>ADP+3-Phospho-D-glyceroylphosphate) | 3-Phospho-D-glycerate + ATP <=> 3-Phospho-D-glyceroyl phosphate + ADP | C 00001 | - | lp_0790 | -
R01061 (D-Glyceraldehyde3-phosphate+Orthophosphate+NAD+<=>3-Phospho-D-glyceroylphosphate+NADH+H+) | D-Glyceraldehyde 3-phosphate + NAD+ + Orthophosphate <=> 3-Phospho-D-glyceroyl phosphate + H+ + NADH | C 00001 | - | lp_0789 | -
R03509 (N-(5-Phospho-D-ribosyl)anthranilate<=>1-(2-Carboxyphenylamino)-1-deoxy-D-ribulose5-phosphate) | N-(5-Phospho-D-ribosyl)anthranilate <=> 1-(2-Carboxyphenylamino)-1-deoxy-D-ribulose 5-phosphate | C 00001 | - | lp_1656 | -
R03508 (1-(2-Carboxyphenylamino)-1-deoxy-D-ribulose5-phosphate<=>Indoleglycerolphosphate+CO2+H2O) | 1-(2-Carboxyphenylamino)-1-deoxy-D-ribulose 5-phosphate <=> CO2 + Indoleglycerol phosphate + H2O | C 00001 | - | lp_1655 | -
R02722 (L-Serine+Indoleglycerolphosphate<=>L-Tryptophan+D-Glyceraldehyde3-phosphate+H2O) | Indoleglycerol phosphate + L-Serine <=> D-Glyceraldehyde 3-phosphate + L-Tryptophan + H2O | C 00001 | - | lp_1657 or lp_1658 | -
R01015 (D-Glyceraldehyde3-phosphate<=>Glyceronephosphate) | D-Glyceraldehyde 3-phosphate <=> Glycerone phosphate | C 00001 | - | lp_0791 | -
R01070 (beta-D-Fructose1,6-bisphosphate<=>Glyceronephosphate+D-Glyceraldehyde3-phosphate) | beta-D-Fructose 1,6-bisphosphate <=> D-Glyceraldehyde 3-phosphate + Glycerone phosphate | C 00001 | - | lp_0330 | -
R01641 (Sedoheptulose7-phosphate+D-Glyceraldehyde3-phosphate<=>D-Ribose5-phosphate+D-Xylulose5-phosphate) | D-Glyceraldehyde 3-phosphate + Sedoheptulose 7-phosphate <=> D-Xylulose 5-phosphate + D-Ribose 5-phosphate | C 00001 | - | lp_3538 or lp_0491 or lp_1083 | -
R01056 (D-Ribose5-phosphate<=>D-Ribulose5-phosphate) | D-Ribose 5-phosphate <=> D-Ribulose 5-phosphate | C 00001 | - | lp_0354 or lp_0602 | -
R01529 (D-Ribulose5-phosphate<=>D-Xylulose5-phosphate) | D-Ribulose 5-phosphate <=> D-Xylulose 5-phosphate | C 00001 | - | lp_1621 | -
R01830 (beta-D-Fructose6-phosphate+D-Glyceraldehyde3-phosphate<=>D-Erythrose4-phosphate+D-Xylulose5-phosphate) | D-Glyceraldehyde 3-phosphate + beta-D-Fructose 6-phosphate <=> D-Xylulose 5-phosphate + D-Erythrose 4-phosphate | C 00001 | - | lp_3538 or lp_0491 or lp_1083 | -
R01827 (Sedoheptulose7-phosphate+D-Glyceraldehyde3-phosphate<=>D-Erythrose4-phosphate+beta-D-Fructose6-phosphate) | D-Glyceraldehyde 3-phosphate + Sedoheptulose 7-phosphate <=> beta-D-Fructose 6-phosphate + D-Erythrose 4-phosphate | C 00001 | - | lp_2600 | -
R04779 (ATP+beta-D-Fructose6-phosphate<=>ADP+beta-D-Fructose1,6-bisphosphate) | beta-D-Fructose 6-phosphate + ATP <=> beta-D-Fructose 1,6-bisphosphate + ADP | C 00001 | - | lp_1898 | -
R00194 (S-Adenosyl-L-homocysteine+H2O<=>S-Ribosyl-L-homocysteine+Adenine) | S-Adenosyl-L-homocysteine + H2O <=> S-Ribosyl-L-homocysteine + Adenine | C 00001 | - | lp_2181 | -